De Novo Triacylglycerol Biosynthesis TG(22:0/24:1(15Z)/18:3(9Z,12Z,15Z)) (SMP0134184)

Organism: Mus musculus
Category: Metabolite Pathway / Metabolic

Summary:
A triglyceride (TG, triacylglycerol, TAG, or triacylglyceride) is an ester derived from glycerol and three fatty acids. Triglycerides are the main constituents of body fat in humans and other animals, as well as vegetable fat. They are also present in the blood to enable the bidirectional transference of adipose fat and blood glucose from the liver, and are a major component of human skin oils. (Wikipedia) De novo biosynthesis of triglycerides is also known as the phosphatidic acid pathway, and it is mainly associated with the liver and adipose tissue. All membrane-localized enzymes are coloured dark green in the image. First, dihydroxyacetone phosphate (or glycerone phosphate) from glycolysis is used by the cytosolic enzyme glycerol-3-phosphate dehydrogenase [NAD(+)] to synthesize sn-glycerol 3-phosphate. Second, the mitochondrial outer membrane enzyme glycerol-3-phosphate acyltransferase esterifies an acyl-group to the sn-1 position of sn-glycerol 3-phosphate to form 1-acyl-sn-glycerol 3-phosphate (lysophosphatidic acid or LPA). The next three steps are localized to the endoplasmic reticulum membrane. The enzyme 1-acyl-sn-glycerol-3-phosphate acyltransferase converts LPA into phosphatidic acid (1,2-diacyl-sn-glycerol 3-phosphate) by esterifying an acyl-group to the sn-2 position of the glycerol backbone. Next, magnesium-dependent phosphatidate phosphatase catalyzes the conversion of phosphatidic acid into diacylglycerol. Last, the enzyme diacylglycerol O-acyltransferase synthesizes triacylglycerol from diacylglycerol and a fatty acyl-CoA.

Proteins:
Glycerol-3-phosphate dehydrogenase [NAD(+)], cytoplasmic (Gpd1, P13707)

Metabolites:
Coenzyme A; DG(22:0/24:1(15Z)/0:0); Dihydroxyacetone phosphate; Docosanoyl-CoA; Glycerol 3-phosphate; Hydrogen Ion; LysoPA(22:0/0:0); NAD; NADH; Nervonoyl-CoA; PA(22:0/24:1(15Z)); Phosphate; TG(22:0/24:1(15Z)/18:3(9Z,12Z,15Z)); Water; α-Linolenoyl-CoA

Reactions among these elements:
1. Dihydroxyacetone phosphate + NADH => Glycerol 3-phosphate + NAD; catalysed by Glycerol-3-phosphate dehydrogenase [NAD(+)], cytoplasmic (Gpd1)
2. Docosanoyl-CoA + Glycerol 3-phosphate => Coenzyme A + LysoPA(22:0/0:0); catalysed by Glycerol-3-phosphate acyltransferase (Gpam)
3. LysoPA(22:0/0:0) + Nervonoyl-CoA => Coenzyme A + PA(22:0/24:1(15Z)); catalysed by 1-Acyl-sn-glycerol-3-phosphate acyltransferase (Agpat2)
4. PA(22:0/24:1(15Z)) + Water => DG(22:0/24:1(15Z)/0:0) + Phosphate; catalysed by Phosphatidate phosphatase (Lpin1)
5. DG(22:0/24:1(15Z)/0:0) + α-Linolenoyl-CoA => TG(22:0/24:1(15Z)/18:3(9Z,12Z,15Z)) + Coenzyme A; catalysed by Diacylglycerol O-acyltransferase

References:
PMID 3027100, PMID 3755721, PMID 3015943, PMID 1721057, PMID 16682971, PMID 16141072, PMID 9299423, PMID 14656967, PMID 15367102, PMID 11792863, PMID 11138012, PMID 9789033